One subsystem of Nostoc-punctiforme (paromita98/RECONSTRUCTION-OF-GENOME-SCALE-METABOLIC-MODEL), a genome-scale metabolic model of Nostoc punctiforme: 3 reactions and 1 gene.

reaction | equation | compartment | EC | gene rule | PMID
S-Adenosyl-L-methionine:3,5,7,3',4'-pentahydroxyfavone 3-O-methyltransferase | S-Adenosyl-L-methionine + Quercetin ⇌ S-Adenosyl-homocysteine + 3-O-Methylquercetin | cytosol | 2.1.1.76 | NC_010628_1_7828483_7829481 | -
S-Adenosyl-L-methionine:5,7,3',4'-tetrahydroxyflavone 3'-O-methyltransferase | S-Adenosyl-L-methionine + Luteolin ⇌ H+ + S-Adenosyl-homocysteine + Chrysoeriol | cytosol | 2.1.1.42 | - | -
S-Adenosyl-L-methionine:kaempferol 3-O-methyltransferase | S-Adenosyl-L-methionine + Luteolin ⇌ H+ + S-Adenosyl-homocysteine + 3-Methoxyapigenin | cytosol | 2.1.1.76 | NC_010628_1_7828483_7829481 | -

Subsystem: methylquercetin biosynthesis